One subsystem of AGORA2 Enterobacter lignolyticus G5, a genome-scale metabolic model of Enterobacter lignolyticus G5, version 2.01: 18 reactions and 19 genes.

1. 2,5-dioxopentanoate:NADP+ 5-oxidoreductase, EC 1.2.1.3, 1.2.1.26
   2,5-Dioxopentanoate + Water + Nicotinamide adenine dinucleotide phosphate ⇌ 2-Oxoglutarate + 2 proton + Nicotinamide adenine dinucleotide phosphate - reduced  (cytosol)
   Genes: AO703_RS02970

2. arabinose-5-phosphate isomerase, EC 5.3.1.13
   D-ribulose 5-phosphate(2-) ⇌ D-Arabinose 5-phosphate  (cytosol)
   Genes: AO703_RS18970

3. altronate hydrolase, EC 4.2.1.7
   D-Altronate → 2-Dehydro-3-deoxy-D-gluconate + Water  (cytosol)
   Genes: AO703_RS18465

4. 2-dehydro-3-deoxygluconokinase, EC 2.7.1.178, 2.7.1.45
   2-Dehydro-3-deoxy-D-gluconate + ATP → 2-Dehydro-3-deoxy-D-gluconate 6-phosphate + ADP + proton  (cytosol)
   Genes: AO703_RS20390

5. L-arabinose isomerase, EC 5.3.1.4
   L-arabinose ⇌ L-Ribulose  (cytosol)
   Genes: AO703_RS03590

6. glucuronate isomerase (D-glucuronate), EC 5.3.1.12
   D-glucuronate ⇌ D-Fructuronate  (cytosol)
   Genes: AO703_RS18470

7. Mannonate oxidoreductase, EC 1.1.1.57
   D-Mannonate + Nicotinamide adenine dinucleotide ⇌ D-Fructuronate + proton + Nicotinamide adenine dinucleotide - reduced  (cytosol)
   Genes: AO703_RS10670 or AO703_RS14340

8. glucuronate isomerase (D-galacturonate), EC 5.3.1.12
   D-Galacturonate ⇌ D-Tagaturonate  (cytosol)
   Genes: AO703_RS18470

9. tagaturonate reductase, EC 1.1.1.58
   D-Altronate + Nicotinamide adenine dinucleotide ⇌ proton + Nicotinamide adenine dinucleotide - reduced + D-Tagaturonate  (cytosol)
   Genes: AO703_RS10815

10. 3-keto-L-gulonate 6-phosphate decarboxylase, EC 4.1.1.85
   3-keto-L-gulonate-6-phosphate + proton → Carbon dioxide + L-Xylulose 5-phosphate  (cytosol)
   Genes: AO703_RS02110

11. L-ribulose-5-phosphate 3-epimerase, EC 5.1.3.22, 5.-.-.-
   L-Ribulose 5-phosphate ⇌ L-Xylulose 5-phosphate  (cytosol)
   Genes: AO703_RS02115

12. Lacaldehyde reductase (R-propane-1,2-diol forming), NADPH, EC 1.1.1.21
   proton + (R)-lactaldehyde + Nicotinamide adenine dinucleotide phosphate - reduced ⇌ (R)-propane-1,2-diol + Nicotinamide adenine dinucleotide phosphate  (cytosol)
   Genes: AO703_RS13260

13. D-mannonate hydrolyase, EC 4.2.1.8
   D-Mannonate → 2-Dehydro-3-deoxy-D-gluconate + Water  (cytosol)
   Genes: AO703_RS14335

14. L-ribulose-phosphate 4-epimerase, EC 5.1.3.4
   L-Ribulose 5-phosphate ⇌ D-xylulose 5-phosphate(2-)  (cytosol)
   Genes: AO703_RS03585 or AO703_RS20710 or AO703_RS00570

15. Rhamnulokinase, EC 2.7.1.5
   ATP + L-xylulose ⇌ ADP + proton + L-Xylulose 1-phosphate  (cytosol)
   Genes: AO703_RS00085

16. xylose isomerase, EC 5.3.1.5
   aldehydo-D-xylose ⇌ D-xylulose  (cytosol)
   Genes: AO703_RS20610

17. 3-Dehydro-L-gulonate:NAD+ 2-oxidoreductase, EC 1.1.1.130
   3-dehydro-L-gulonate + Nicotinamide adenine dinucleotide phosphate ⇌ (4R,5S)-4,5,6-trihydroxy-2,3-dioxohexanoate + proton + Nicotinamide adenine dinucleotide phosphate - reduced  (cytosol)
   Genes: AO703_RS20675

18. 2,3 dioxo-L-gulonate reductase, EC 1.1.1.-
   (4R,5S)-4,5,6-trihydroxy-2,3-dioxohexanoate + proton + Nicotinamide adenine dinucleotide - reduced → 3-dehydro-L-gulonate + Nicotinamide adenine dinucleotide  (cytosol)
   Genes: AO703_RS20675

Subsystem: Pentose and glucuronate interconversions